# Metabolic pathways - Paracoccus yeei (part 2 of 8)
KEGG pathway pye01100
Organism: Paracoccus yeei (Prokaryotes > Bacteria > Alphaproteobacteria > Paracoccus)
Genes are placed on KEGG's reference pathway by orthology. The organism may not use every step.

## Cobalamin biosynthesis, aerobic, uroporphyrinogen III => precorrin 2 => cobyrinate a,c-diamide (module M00925, complete in this genome)
(11) Hydrogenobyrinate a,c diamide <=> Cob(II)yrinate a,c diamide. Hydrogenobyrinate a,c diamide + Cobalt ion + ATP + H2O <=> Cob(II)yrinate a,c diamide + Orthophosphate + ADP + H+ (R05227, EC 6.6.1.2). Catalysed by cobaltochelatase CobN: A6J80_00330; cobaltochelatase CobS: cobS (A6J80_06165); cobaltochelatase CobT: cobT (A6J80_06190).

## Lysine biosynthesis, succinyl-DAP pathway, aspartate => lysine (module M00016, complete in this genome)
(1) L-Aspartate <=> 4-Phospho-L-aspartate. ATP + L-Aspartate <=> ADP + 4-Phospho-L-aspartate (R00480, EC 2.7.2.4). Catalysed by aspartate kinase: A6J80_15395.
(2) 4-Phospho-L-aspartate <=> L-Aspartate 4-semialdehyde. L-Aspartate 4-semialdehyde + Orthophosphate + NADP+ <=> 4-Phospho-L-aspartate + NADPH + H+ (R02291, EC 1.2.1.11). Catalysed by aspartate-semialdehyde dehydrogenase: A6J80_09410.
(3) L-Aspartate 4-semialdehyde <=> (2S,4S)-4-Hydroxy-2,3,4,5-tetrahydrodipicolinate. L-Aspartate 4-semialdehyde + Pyruvate <=> (2S,4S)-4-Hydroxy-2,3,4,5-tetrahydrodipicolinate + H2O (R10147, EC 4.3.3.7). Catalysed by 4-hydroxy-tetrahydrodipicolinate synthase: A6J80_06705, A6J80_14405, A6J80_19530, A6J80_19730.
(4) (2S,4S)-4-Hydroxy-2,3,4,5-tetrahydrodipicolinate <=> 2,3,4,5-Tetrahydrodipicolinate. 2,3,4,5-Tetrahydrodipicolinate + NAD+ + H2O <=> (2S,4S)-4-Hydroxy-2,3,4,5-tetrahydrodipicolinate + NADH + H+ (R04198, EC 1.17.1.8). Catalysed by 4-hydroxy-tetrahydrodipicolinate reductase: A6J80_09510. Alternatively: 2,3,4,5-Tetrahydrodipicolinate + NADP+ + H2O <=> (2S,4S)-4-Hydroxy-2,3,4,5-tetrahydrodipicolinate + NADPH + H+ (R04199, EC 1.17.1.8). Catalysed by 4-hydroxy-tetrahydrodipicolinate reductase: A6J80_09510.
(5) 2,3,4,5-Tetrahydrodipicolinate <=> N-Succinyl-2-L-amino-6-oxoheptanedioate. Succinyl-CoA + 2,3,4,5-Tetrahydrodipicolinate + H2O <=> CoA + N-Succinyl-2-L-amino-6-oxoheptanedioate (R04365, EC 2.3.1.117). Catalysed by 2,3,4,5-tetrahydropyridine-2,6-dicarboxylate N-succinyltransferase: dapD (A6J80_12200).
(6) N-Succinyl-2-L-amino-6-oxoheptanedioate <=> N-Succinyl-LL-2,6-diaminoheptanedioate. N-Succinyl-LL-2,6-diaminoheptanedioate + 2-Oxoglutarate <=> N-Succinyl-2-L-amino-6-oxoheptanedioate + L-Glutamate (R04475, EC 2.6.1.17). Catalysed by acetylornithine/N-succinyldiaminopimelate aminotransferase: A6J80_07355.
(7) N-Succinyl-LL-2,6-diaminoheptanedioate <=> LL-2,6-Diaminoheptanedioate. N-Succinyl-LL-2,6-diaminoheptanedioate + H2O <=> Succinate + LL-2,6-Diaminoheptanedioate (R02734, EC 3.5.1.18). Catalysed by succinyl-diaminopimelate desuccinylase: A6J80_04760.
(8) LL-2,6-Diaminoheptanedioate <=> meso-2,6-Diaminoheptanedioate (R02735, EC 5.1.1.7). Catalysed by diaminopimelate epimerase: A6J80_08330.
(9) meso-2,6-Diaminoheptanedioate <=> L-Lysine. meso-2,6-Diaminoheptanedioate <=> L-Lysine + CO2 (R00451, EC 4.1.1.20). Catalysed by diaminopimelate decarboxylase: lysA (A6J80_07260), A6J80_19090.

## Cobalamin biosynthesis, cobyrinate a,c-diamide => cobalamin (module M00122, complete in this genome)
(1) Cob(II)yrinate a,c diamide <=> Adenosyl cobyrinate a,c diamide. 2 ATP + 2 Cob(II)yrinate a,c diamide + [Reduced NADPH---hemoprotein reductase] <=> 2 Triphosphate + 2 Adenosyl cobyrinate a,c diamide + [Oxidized NADPH---hemoprotein reductase] (R12184, EC 2.5.1.17). Catalysed by cob(I)alamin adenosyltransferase: A6J80_11805; cob(I)alamin adenosyltransferase: cobO (A6J80_00345).
(2) Adenosyl cobyrinate a,c diamide <=> Adenosyl cobyrinate hexaamide. Adenosyl cobyrinate a,c diamide + 4 L-Glutamine + 4 ATP + 4 H2O <=> Adenosyl cobyrinate hexaamide + 4 L-Glutamate + 4 Orthophosphate + 4 ADP (R05225, EC 6.3.5.10). Catalysed by adenosylcobyric acid synthase: A6J80_04320.
(3) Adenosyl cobyrinate hexaamide <=> Adenosyl cobinamide. ATP + Adenosyl cobyrinate hexaamide + (R)-1-Aminopropan-2-ol <=> ADP + Orthophosphate + Adenosyl cobinamide (R07302, EC 6.3.1.10). Catalysed by cobalamin biosynthesis protein CobC: A6J80_06230; adenosylcobinamide-phosphate synthase: cobD (A6J80_18335).
(4) Adenosyl cobinamide <=> Adenosyl cobinamide phosphate. Adenosyl cobinamide + ATP <=> Adenosyl cobinamide phosphate + ADP (R05221, EC 2.7.1.156). Catalysed by adenosylcobinamide kinase / adenosylcobinamide-phosphate guanylyltransferase: A6J80_20080. Alternatively: Adenosyl cobinamide + GTP <=> Adenosyl cobinamide phosphate + GDP (R06558, EC 2.7.1.156). Catalysed by adenosylcobinamide kinase / adenosylcobinamide-phosphate guanylyltransferase: A6J80_20080.
- Alternative to steps 3-4: Adenosyl cobyrinate hexaamide <=> Adenosyl cobinamide phosphate. Adenosyl cobyrinate hexaamide + D-1-Aminopropan-2-ol O-phosphate + ATP <=> Adenosyl cobinamide phosphate + ADP + Orthophosphate (R06529, EC 6.3.1.10). Catalysed by cobalamin biosynthesis protein CobC: A6J80_06230; adenosylcobinamide-phosphate synthase: cobD.
(5) Adenosyl cobinamide phosphate <=> Adenosine-GDP-cobinamide. Adenosyl cobinamide phosphate + GTP <=> Adenosine-GDP-cobinamide + Diphosphate (R05222, EC 2.7.7.62). Catalysed by adenosylcobinamide kinase / adenosylcobinamide-phosphate guanylyltransferase: A6J80_20080.
(6) New starting compound: Dimethylbenzimidazole <=> N1-(5-Phospho-alpha-D-ribosyl)-5,6-dimethylbenzimidazole. Nicotinate D-ribonucleotide + Dimethylbenzimidazole <=> Nicotinate + N1-(5-Phospho-alpha-D-ribosyl)-5,6-dimethylbenzimidazole + H+ (R04148, EC 2.4.2.21). Catalysed by nicotinate-nucleotide--dimethylbenzimidazole phosphoribosyltransferase: cobT (A6J80_20075).
(7) N1-(5-Phospho-alpha-D-ribosyl)-5,6-dimethylbenzimidazole <=> alpha-Ribazole. N1-(5-Phospho-alpha-D-ribosyl)-5,6-dimethylbenzimidazole + H2O <=> alpha-Ribazole + Orthophosphate (R04594, EC 3.1.3.73). Catalysed by alpha-ribazole phosphatase: A6J80_18340.
(8) Adenosine-GDP-cobinamide + alpha-Ribazole <=> Cobamide coenzyme. Cobamide coenzyme + GMP <=> Adenosine-GDP-cobinamide + alpha-Ribazole (R05223, EC 2.7.8.26). Catalysed by adenosylcobinamide-GDP ribazoletransferase: cobS (A6J80_20070).

## C5 isoprenoid biosynthesis, non-mevalonate pathway (module M00096, complete in this genome)
(1) D-Glyceraldehyde 3-phosphate + Pyruvate <=> 1-Deoxy-D-xylulose 5-phosphate. Pyruvate + D-Glyceraldehyde 3-phosphate <=> 1-Deoxy-D-xylulose 5-phosphate + CO2 (R05636, EC 2.2.1.7). Catalysed by 1-deoxy-D-xylulose-5-phosphate synthase: dxs (A6J80_08305).
(2) 1-Deoxy-D-xylulose 5-phosphate <=> 2-C-Methyl-D-erythritol 4-phosphate. 2-C-Methyl-D-erythritol 4-phosphate + NADP+ <=> 1-Deoxy-D-xylulose 5-phosphate + NADPH + H+ (R05688, EC 1.1.1.267). Catalysed by 1-deoxy-D-xylulose-5-phosphate reductoisomerase: A6J80_18585.
(3) 2-C-Methyl-D-erythritol 4-phosphate <=> 4-(Cytidine 5'-diphospho)-2-C-methyl-D-erythritol. 2-C-Methyl-D-erythritol 4-phosphate + CTP <=> 4-(Cytidine 5'-diphospho)-2-C-methyl-D-erythritol + Diphosphate (R05633, EC 2.7.7.60). Catalysed by 2-C-methyl-D-erythritol 4-phosphate cytidylyltransferase / 2-C-methyl-D-erythritol 2,4-cyclodiphosphate synthase: A6J80_02625.
(4) 4-(Cytidine 5'-diphospho)-2-C-methyl-D-erythritol <=> 2-Phospho-4-(cytidine 5'-diphospho)-2-C-methyl-D-erythritol. 4-(Cytidine 5'-diphospho)-2-C-methyl-D-erythritol + ATP <=> 2-Phospho-4-(cytidine 5'-diphospho)-2-C-methyl-D-erythritol + ADP (R05634, EC 2.7.1.148). Catalysed by 4-diphosphocytidyl-2-C-methyl-D-erythritol kinase: A6J80_08210.
(5) 2-Phospho-4-(cytidine 5'-diphospho)-2-C-methyl-D-erythritol <=> 2-C-Methyl-D-erythritol 2,4-cyclodiphosphate. 2-Phospho-4-(cytidine 5'-diphospho)-2-C-methyl-D-erythritol <=> 2-C-Methyl-D-erythritol 2,4-cyclodiphosphate + CMP (R05637, EC 4.6.1.12). Catalysed by 2-C-methyl-D-erythritol 4-phosphate cytidylyltransferase / 2-C-methyl-D-erythritol 2,4-cyclodiphosphate synthase: A6J80_02625.
(6) 2-C-Methyl-D-erythritol 2,4-cyclodiphosphate <=> 1-Hydroxy-2-methyl-2-butenyl 4-diphosphate. 2-C-Methyl-D-erythritol 2,4-cyclodiphosphate + 2 Reduced ferredoxin <=> 1-Hydroxy-2-methyl-2-butenyl 4-diphosphate + H2O + 2 Oxidized ferredoxin (R08689, EC 1.17.7.1). Catalysed by (E)-4-hydroxy-3-methylbut-2-enyl-diphosphate synthase: A6J80_03995. Alternatively: 1-Hydroxy-2-methyl-2-butenyl 4-diphosphate + H2O + Oxidized flavodoxin <=> 2-C-Methyl-D-erythritol 2,4-cyclodiphosphate + Reduced flavodoxin (R10859, EC 1.17.7.3). Catalysed by (E)-4-hydroxy-3-methylbut-2-enyl-diphosphate synthase: A6J80_03995.
(7) 1-Hydroxy-2-methyl-2-butenyl 4-diphosphate <=> Isopentenyl diphosphate. 1-Hydroxy-2-methyl-2-butenyl 4-diphosphate + 2 Reduced ferredoxin + 2 H+ <=> Isopentenyl diphosphate + 2 Oxidized ferredoxin + H2O (R05884, EC 1.17.7.4). Catalysed by 4-hydroxy-3-methylbut-2-en-1-yl diphosphate reductase: A6J80_18275.
(8) Isopentenyl diphosphate <=> Dimethylallyl diphosphate (R01123, EC 5.3.3.2). Catalysed by isopentenyl-diphosphate Delta-isomerase: A6J80_22045.

## Deoxyribonucleotide biosynthesis, ADP/GDP/CDP/UDP => dATP/dGTP/dCTP/dUTP (module M00053, complete in this genome)
(1) ADP <=> dADP. dADP + Thioredoxin disulfide + H2O <=> Thioredoxin + ADP (R02017, EC 1.17.4.1). Catalysed by ribonucleoside-diphosphate reductase alpha chain: A6J80_15975, A6J80_17100; ribonucleoside-diphosphate reductase beta chain: nrdF (A6J80_15970).
(2) dADP <=> dATP. ATP + dADP <=> ADP + dATP (R01137, EC 2.7.4.6). Catalysed by nucleoside-diphosphate kinase: A6J80_05245.
(3) New starting compound: GDP <=> dGDP. dGDP + Thioredoxin disulfide + H2O <=> GDP + Thioredoxin (R02019, EC 1.17.4.1). Catalysed by ribonucleoside-diphosphate reductase alpha chain: A6J80_15975, A6J80_17100; ribonucleoside-diphosphate reductase beta chain: nrdF.
(4) dGDP <=> dGTP. ATP + dGDP <=> ADP + dGTP (R01857, EC 2.7.4.6). Catalysed by nucleoside-diphosphate kinase: A6J80_05245.
(5) New starting compound: CDP <=> dCDP. dCDP + Thioredoxin disulfide + H2O <=> Thioredoxin + CDP (R02024, EC 1.17.4.1). Catalysed by ribonucleoside-diphosphate reductase alpha chain: A6J80_15975, A6J80_17100; ribonucleoside-diphosphate reductase beta chain: nrdF.
(6) dCDP <=> dCTP. ATP + dCDP <=> ADP + dCTP (R02326, EC 2.7.4.6). Catalysed by nucleoside-diphosphate kinase: A6J80_05245.
(7) New starting compound: UDP <=> dUDP. dUDP + Thioredoxin disulfide + H2O <=> Thioredoxin + UDP (R02018, EC 1.17.4.1). Catalysed by ribonucleoside-diphosphate reductase alpha chain: A6J80_15975, A6J80_17100; ribonucleoside-diphosphate reductase beta chain: nrdF.
(8) dUDP <=> dUTP. ATP + dUDP <=> ADP + dUTP (R02331, EC 2.7.4.6). Catalysed by nucleoside-diphosphate kinase: A6J80_05245.

## Gluconeogenesis, oxaloacetate => fructose-6P (module M00003, complete in this genome)
(1) Oxaloacetate <=> Phosphoenolpyruvate. ATP + Oxaloacetate <=> ADP + Phosphoenolpyruvate + CO2 (R00341, EC 4.1.1.49). Catalysed by phosphoenolpyruvate carboxykinase (ATP): A6J80_04805.
(2) Phosphoenolpyruvate <=> 2-Phospho-D-glycerate. 2-Phospho-D-glycerate <=> Phosphoenolpyruvate + H2O (R00658, EC 4.2.1.11). Catalysed by enolase 1/2/3: A6J80_18105.
(3) 2-Phospho-D-glycerate <=> 3-Phospho-D-glycerate (R01518, EC 5.4.2.12). Catalysed by 2,3-bisphosphoglycerate-independent phosphoglycerate mutase: A6J80_12265.
(4) 3-Phospho-D-glycerate <=> 3-Phospho-D-glyceroyl phosphate. Reaction R01512 (pgk), as in step 2 of module M00165.
(5) 3-Phospho-D-glyceroyl phosphate <=> D-Glyceraldehyde 3-phosphate. Reaction R01061 (gap), as in step 3 of module M00165.
(6) D-Glyceraldehyde 3-phosphate <=> Glycerone phosphate. Reaction R01015 (A6J80_14330), as in step 4 of module M00165.
(7) Glycerone phosphate + D-Glyceraldehyde 3-phosphate <=> D-Fructose 1,6-bisphosphate. Reaction R01068 (A6J80_00830, A6J80_11685), as in step 5 of module M00165.
(8) D-Fructose 1,6-bisphosphate <=> D-Fructose 6-phosphate. Reaction R00762 (A6J80_00835, A6J80_11670, glpX), as in step 6 of module M00165.

## Shikimate pathway, phosphoenolpyruvate + erythrose-4P => chorismate (module M00022, complete in this genome)
(1) Phosphoenolpyruvate + D-Erythrose 4-phosphate <=> 2-Dehydro-3-deoxy-D-arabino-heptonate 7-phosphate. Phosphoenolpyruvate + D-Erythrose 4-phosphate + H2O <=> 2-Dehydro-3-deoxy-D-arabino-heptonate 7-phosphate + Orthophosphate (R01826, EC 2.5.1.54). Catalysed by 3-deoxy-7-phosphoheptulonate synthase: A6J80_18975.
(2) 2-Dehydro-3-deoxy-D-arabino-heptonate 7-phosphate <=> 3-Dehydroquinate. 2-Dehydro-3-deoxy-D-arabino-heptonate 7-phosphate <=> 3-Dehydroquinate + Orthophosphate (R03083, EC 4.2.3.4). Catalysed by 3-dehydroquinate synthase: A6J80_19125.
(3) 3-Dehydroquinate <=> 3-Dehydroshikimate. 3-Dehydroquinate <=> 3-Dehydroshikimate + H2O (R03084, EC 4.2.1.10). Catalysed by 3-dehydroquinate dehydratase II: aroQ (A6J80_09985).
(4) 3-Dehydroshikimate <=> Shikimate. Shikimate + NADP+ <=> 3-Dehydroshikimate + NADPH + H+ (R02413, EC 1.1.1.25). Catalysed by shikimate dehydrogenase: A6J80_09580, A6J80_13580.
(5) Shikimate <=> Shikimate 3-phosphate. ATP + Shikimate <=> ADP + Shikimate 3-phosphate (R02412, EC 2.7.1.71). Catalysed by shikimate kinase: A6J80_19130.
(6) Shikimate 3-phosphate <=> 5-O-(1-Carboxyvinyl)-3-phosphoshikimate. Phosphoenolpyruvate + Shikimate 3-phosphate <=> Orthophosphate + 5-O-(1-Carboxyvinyl)-3-phosphoshikimate (R03460, EC 2.5.1.19). Catalysed by 3-phosphoshikimate 1-carboxyvinyltransferase: aroA (A6J80_15565).
(7) 5-O-(1-Carboxyvinyl)-3-phosphoshikimate <=> Chorismate. 5-O-(1-Carboxyvinyl)-3-phosphoshikimate <=> Chorismate + Orthophosphate (R01714, EC 4.2.3.5). Catalysed by chorismate synthase: A6J80_14670.

## UDP-MurNAc biosynthesis, Fru-6P => UDP-MurNAc (module M00995, complete in this genome)
(1) D-Fructose 6-phosphate <=> D-Glucosamine 6-phosphate. L-Glutamine + D-Fructose 6-phosphate <=> L-Glutamate + D-Glucosamine 6-phosphate (R00768, EC 2.6.1.16). Catalysed by glutamine---fructose-6-phosphate transaminase (isomerizing): glmS (A6J80_14950).
(2) D-Glucosamine 6-phosphate <=> alpha-D-Glucosamine 1-phosphate. alpha-D-Glucosamine 1-phosphate <=> D-Glucosamine 6-phosphate (R02060, EC 5.4.2.10). Catalysed by phosphoglucosamine mutase: A6J80_13195.
(3) alpha-D-Glucosamine 1-phosphate <=> N-Acetyl-alpha-D-glucosamine 1-phosphate. Acetyl-CoA + alpha-D-Glucosamine 1-phosphate <=> CoA + N-Acetyl-alpha-D-glucosamine 1-phosphate (R05332, EC 2.3.1.157). Catalysed by bifunctional UDP-N-acetylglucosamine pyrophosphorylase / glucosamine-1-phosphate N-acetyltransferase: glmU (A6J80_14945).
(4) N-Acetyl-alpha-D-glucosamine 1-phosphate <=> UDP-N-acetyl-alpha-D-glucosamine. UTP + N-Acetyl-alpha-D-glucosamine 1-phosphate <=> Diphosphate + UDP-N-acetyl-alpha-D-glucosamine (R00416, EC 2.7.7.23). Catalysed by bifunctional UDP-N-acetylglucosamine pyrophosphorylase / glucosamine-1-phosphate N-acetyltransferase: glmU.
(5) UDP-N-acetyl-alpha-D-glucosamine <=> UDP-N-acetyl-3-(1-carboxyvinyl)-D-glucosamine. Phosphoenolpyruvate + UDP-N-acetyl-alpha-D-glucosamine <=> UDP-N-acetyl-3-(1-carboxyvinyl)-D-glucosamine + Orthophosphate (R00660, EC 2.5.1.7). Catalysed by UDP-N-acetylglucosamine 1-carboxyvinyltransferase: murA (A6J80_12855).
(6) UDP-N-acetyl-3-(1-carboxyvinyl)-D-glucosamine <=> UDP-N-acetylmuramate. UDP-N-acetylmuramate + NAD+ <=> UDP-N-acetyl-3-(1-carboxyvinyl)-D-glucosamine + NADH + H+ (R03191, EC 1.3.1.98). Catalysed by UDP-N-acetylmuramate dehydrogenase: A6J80_04595. Alternatively: UDP-N-acetylmuramate + NADP+ <=> UDP-N-acetyl-3-(1-carboxyvinyl)-D-glucosamine + NADPH + H+ (R03192, EC 1.3.1.98). Catalysed by UDP-N-acetylmuramate dehydrogenase: A6J80_04595.

## Tryptophan biosynthesis, chorismate => tryptophan (module M00023, complete in this genome)
(1) Chorismate <=> Anthranilate. Chorismate + Ammonia <=> Anthranilate + Pyruvate + H2O (R00985, EC 4.1.3.27). Catalysed by anthranilate synthase component I: A6J80_15210; anthranilate synthase component II: A6J80_15190. Alternatively: Chorismate + L-Glutamine <=> Anthranilate + Pyruvate + L-Glutamate (R00986, EC 4.1.3.27). Catalysed by anthranilate synthase component I: A6J80_15210; anthranilate synthase component II: A6J80_15190.
(2) Anthranilate <=> N-(5-Phospho-D-ribosyl)anthranilate. N-(5-Phospho-D-ribosyl)anthranilate + Diphosphate <=> Anthranilate + 5-Phospho-alpha-D-ribose 1-diphosphate (R01073, EC 2.4.2.18). Catalysed by anthranilate phosphoribosyltransferase: trpD (A6J80_15185).
(3) N-(5-Phospho-D-ribosyl)anthranilate <=> 1-(2-Carboxyphenylamino)-1-deoxy-D-ribulose 5-phosphate (R03509, EC 5.3.1.24). Catalysed by phosphoribosylanthranilate isomerase: A6J80_02510.
(4) 1-(2-Carboxyphenylamino)-1-deoxy-D-ribulose 5-phosphate <=> Indoleglycerol phosphate. 1-(2-Carboxyphenylamino)-1-deoxy-D-ribulose 5-phosphate <=> Indoleglycerol phosphate + CO2 + H2O (R03508, EC 4.1.1.48). Catalysed by indole-3-glycerol phosphate synthase: A6J80_15175.
(5) Indoleglycerol phosphate <=> L-Tryptophan. L-Serine + Indoleglycerol phosphate <=> L-Tryptophan + D-Glyceraldehyde 3-phosphate + H2O (R02722, EC 4.2.1.20). Catalysed by tryptophan synthase alpha chain: A6J80_08555; tryptophan synthase beta chain: trpB (A6J80_02505).

## Pyrimidine degradation, uracil => beta-alanine, thymine => 3-aminoisobutanoate (module M00046, complete in this genome)
(1) Uracil <=> 5,6-Dihydrouracil. 5,6-Dihydrouracil + NAD+ <=> Uracil + NADH + H+ (R00977, EC 1.3.1.1). Catalysed by dihydropyrimidine dehydrogenase (NAD+) subunit PreT: A6J80_20170; dihydropyrimidine dehydrogenase (NAD+) subunit PreA: A6J80_20175.
(2) 5,6-Dihydrouracil <=> 3-Ureidopropionate. 5,6-Dihydrouracil + H2O <=> 3-Ureidopropionate (R02269, EC 3.5.2.2). Catalysed by dihydropyrimidinase: hydA (A6J80_03825), hydA (A6J80_19485), hydA (A6J80_21825).
(3) 3-Ureidopropionate <=> beta-Alanine. 3-Ureidopropionate + H2O <=> beta-Alanine + CO2 + Ammonia (R00905, EC 3.5.1.6). Catalysed by beta-ureidopropionase / N-carbamoyl-L-amino-acid hydrolase: A6J80_03820, A6J80_19680.
(4) New starting compound: Thymine <=> (R)-5,6-Dihydrothymine. (R)-5,6-Dihydrothymine + NAD+ <=> Thymine + NADH + H+ (R11026, EC 1.3.1.1). Catalysed by dihydropyrimidine dehydrogenase (NAD+) subunit PreT: A6J80_20170; dihydropyrimidine dehydrogenase (NAD+) subunit PreA: A6J80_20175.
(5) (R)-5,6-Dihydrothymine <=> (R)-3-Ureidoisobutyrate. (R)-5,6-Dihydrothymine + H2O <=> (R)-3-Ureidoisobutyrate (R03055, EC 3.5.2.2). Catalysed by dihydropyrimidinase: hydA.
(6) (R)-3-Ureidoisobutyrate <=> (R)-3-Amino-2-methylpropanoate. (R)-3-Ureidoisobutyrate + H2O <=> (R)-3-Amino-2-methylpropanoate + CO2 + Ammonia (R04666, EC 3.5.1.6). Catalysed by beta-ureidopropionase / N-carbamoyl-L-amino-acid hydrolase: A6J80_03820, A6J80_19680.

## Lycopene biosynthesis, geranylgeranyl-PP => lycopene (module M00097, complete in this genome)
(1) Geranylgeranyl diphosphate <=> Prephytoene diphosphate. 2 Geranylgeranyl diphosphate <=> Diphosphate + Prephytoene diphosphate (R02065, EC 2.5.1.32). Catalysed by 15-cis-phytoene synthase: A6J80_18100, A6J80_22060.
(2) Prephytoene diphosphate <=> 15-cis-Phytoene. Prephytoene diphosphate <=> Diphosphate + 15-cis-Phytoene (R04218, EC 2.5.1.32). Catalysed by 15-cis-phytoene synthase: A6J80_18100, A6J80_22060.
(3) 15-cis-Phytoene <=> 15,9'-dicis-Phytofluene. Reaction R09653. No gene is listed for this step.
(4) 15,9'-dicis-Phytofluene <=> 9,15,9'-tricis-zeta-Carotene. Reaction R09654. No gene is listed for this step.
(5) 9,15,9'-tricis-zeta-Carotene <=> 9,9'-dicis-zeta-Carotene. Reaction R09655. No gene is listed for this step.
(6) 9,9'-dicis-zeta-Carotene <=> 7,9,9'-tricis-Neurosporene. Reaction R09656. No gene is listed for this step.
(7) 7,9,9'-tricis-Neurosporene <=> 7,9,7',9'-tetracis-Lycopene. Reaction R09658. No gene is listed for this step.
(8) 7,9,7',9'-tetracis-Lycopene <=> Lycopene. Reaction R07512. No gene is listed for this step.
(9) From the product of step 2: 15-cis-Phytoene <=> all-trans-Phytofluene. 15-cis-Phytoene + Acceptor <=> all-trans-Phytofluene + Reduced acceptor (R09692, EC 1.3.99.28, 1.3.99.29, 1.3.99.31). Catalysed by phytoene desaturase: A6J80_22065.
(10) all-trans-Phytofluene <=> all-trans-zeta-Carotene. all-trans-Phytofluene + Acceptor <=> all-trans-zeta-Carotene + Reduced acceptor (R04787, EC 1.3.99.28, 1.3.99.29, 1.3.99.31). Catalysed by phytoene desaturase: A6J80_22065.
(11) all-trans-zeta-Carotene <=> all-trans-Neurosporene. all-trans-zeta-Carotene + Reduced acceptor + Oxygen <=> all-trans-Neurosporene + 2 H2O + Acceptor (R04798, EC 1.3.99.26, 1.3.99.28, 1.3.99.31). Catalysed by phytoene desaturase: A6J80_22065.
(12) all-trans-Neurosporene <=> Lycopene. all-trans-Neurosporene + Reduced acceptor + Oxygen <=> Lycopene + Acceptor + 2 H2O (R04800, EC 1.3.99.26, 1.3.99.31). Catalysed by phytoene desaturase: A6J80_22065.

## Nicotinate degradation, nicotinate => fumarate (module M00622, complete in this genome)
(1) Nicotinate <=> 6-Hydroxynicotinate. Nicotinate + H2O + 2 Ferricytochrome <=> 6-Hydroxynicotinate + 2 Ferrocytochrome + 2 H+ (R09473, EC 1.17.2.1). Catalysed by nicotinate dehydrogenase subunit A: A6J80_23240; nicotinate dehydrogenase subunit B: A6J80_23235.
(2) 6-Hydroxynicotinate <=> 2,5-Dihydroxypyridine. 6-Hydroxynicotinate + NADH + Oxygen + H+ <=> 2,5-Dihydroxypyridine + NAD+ + CO2 + H2O (R08764, EC 1.14.13.114). Catalysed by 6-hydroxynicotinate 3-monooxygenase: A6J80_23230.
(3) 2,5-Dihydroxypyridine <=> N-Formylmaleamic acid. 2,5-Dihydroxypyridine + Oxygen <=> N-Formylmaleamic acid (R09125, EC 1.13.11.9). Catalysed by 2,5-dihydroxypyridine 5,6-dioxygenase: A6J80_00020, A6J80_23200.
(4) N-Formylmaleamic acid <=> Maleamate. N-Formylmaleamic acid + H2O <=> Maleamate + Formate (R09126, EC 3.5.1.106). Catalysed by N-formylmaleamate deformylase: A6J80_00015.
(5) Maleamate <=> Maleic acid. Maleic acid + Ammonia <=> Maleamate + H2O (R03540, EC 3.5.1.107). Catalysed by maleamate amidohydrolase: A6J80_00025, A6J80_03050, A6J80_23195.
(6) Maleic acid <=> Fumarate (R01087, EC 5.2.1.1). Catalysed by maleate isomerase: A6J80_00010, A6J80_20870, eutA (A6J80_21880), A6J80_23210.

## Trehalose biosynthesis, D-glucose-1P => trehalose (module M00565, complete in this genome)
(1) D-Glucose 1-phosphate <=> ADP-glucose. ATP + D-Glucose 1-phosphate <=> Diphosphate + ADP-glucose (R00948, EC 2.7.7.27). Catalysed by glucose-1-phosphate adenylyltransferase: A6J80_02280, glgC (A6J80_13450).
(2) ADP-glucose <=> Amylose. ADP-glucose + Amylose <=> ADP + Amylose (R02421, EC 2.4.1.21). Catalysed by starch synthase: A6J80_13445.
(3) Amylose <=> Starch (R02110, EC 2.4.1.18). Catalysed by 1,4-alpha-glucan branching enzyme: A6J80_13455.
(4) Starch <=> Maltodextrin. Starch + n H2O <=> (n+1) Maltodextrin (R11261, EC 3.2.1.68). Catalysed by isoamylase: glgX (A6J80_02275), glgX (A6J80_13440).
(5) Maltodextrin <=> 1-alpha-D-[(1->4)-alpha-D-Glucosyl](n-1)-alpha-D-glucopyranoside (R01824, EC 5.4.99.15). Catalysed by (1->4)-alpha-D-glucan 1-alpha-D-glucosylmutase: treY (A6J80_14525).
(6) 1-alpha-D-[(1->4)-alpha-D-Glucosyl](n-1)-alpha-D-glucopyranoside <=> alpha,alpha-Trehalose. 1-alpha-D-[(1->4)-alpha-D-Glucosyl](n-1)-alpha-D-glucopyranoside + H2O <=> alpha,alpha-Trehalose + Maltodextrin (R11256, EC 3.2.1.141). Catalysed by maltooligosyltrehalose trehalohydrolase: treZ (A6J80_14530).

## Pyrimidine deoxyribonucleotide biosynthesis, UDP => dTTP (module M00938, complete in this genome)
(1) UDP <=> dUDP. Reaction R02018 (A6J80_15975, A6J80_17100, nrdF), as in step 7 of module M00053.
(2) dUDP <=> dUTP. Reaction R02331 (A6J80_05245), as in step 8 of module M00053.
(3) dUTP <=> dUMP. dUTP + H2O <=> dUMP + Diphosphate (R02100, EC 3.6.1.23). Catalysed by dUTP diphosphatase: A6J80_15035.
(4) dUMP <=> dTMP. dUMP + 5,10-Methylenetetrahydrofolate <=> Dihydrofolate + dTMP (R02101, EC 2.1.1.45). Catalysed by thymidylate synthase: A6J80_15770.
(5) dTMP <=> dTDP. ATP + dTMP <=> ADP + dTDP (R02094, EC 2.7.4.9). Catalysed by dTMP kinase: A6J80_15150.
(6) dTDP <=> dTTP. ATP + dTDP <=> ADP + dTTP (R02093, EC 2.7.4.6). Catalysed by nucleoside-diphosphate kinase: A6J80_05245.

## Adenine ribonucleotide degradation, AMP => Urate (module M00958, complete in this genome)
(1) AMP <=> IMP. Reaction R00181. No gene is listed for this step.
(2) IMP <=> Inosine. IMP + H2O <=> Inosine + Orthophosphate (R01126, EC 3.1.3.5). Catalysed by 5'/3'-nucleotidase: A6J80_10260; 5'-nucleotidase / UDP-sugar diphosphatase: A6J80_04955.
(3) From the substrate of step 1: AMP <=> Adenosine. AMP + H2O <=> Adenosine + Orthophosphate (R00183, EC 3.1.3.5). Catalysed by 5'/3'-nucleotidase: A6J80_10260; 5'-nucleotidase / UDP-sugar diphosphatase: A6J80_04955.
(4) Adenosine <=> Inosine. Adenosine + H2O <=> Inosine + Ammonia (R01560, EC 3.5.4.4). Catalysed by adenosine deaminase: A6J80_15595; purine-nucleoside/S-methyl-5'-thioadenosine phosphorylase / adenosine deaminase: pgeF (A6J80_15650).
(5) Inosine <=> Hypoxanthine. Inosine + Orthophosphate <=> Hypoxanthine + alpha-D-Ribose 1-phosphate (R01863, EC 2.4.2.1). Catalysed by purine-nucleoside phosphorylase: A6J80_13080; purine-nucleoside/S-methyl-5'-thioadenosine phosphorylase / adenosine deaminase: pgeF.
(6) Hypoxanthine <=> Xanthine. Hypoxanthine + NAD+ + H2O <=> Xanthine + NADH + H+ (R01768, EC 1.17.1.4). Catalysed by xanthine dehydrogenase YagR molybdenum-binding subunit: A6J80_04450; xanthine dehydrogenase YagS FAD-binding subunit: A6J80_04445; xanthine dehydrogenase small subunit: xdhA (A6J80_18920); xanthine dehydrogenase large subunit: xdhB (A6J80_18925); xanthine dehydrogenase YagT iron-sulfur-binding subunit: A6J80_04440.
(7) Xanthine <=> Urate. Xanthine + NAD+ + H2O <=> Urate + NADH + H+ (R02103, EC 1.17.1.4). Catalysed by xanthine dehydrogenase YagR molybdenum-binding subunit: A6J80_04450; xanthine dehydrogenase YagS FAD-binding subunit: A6J80_04445; xanthine dehydrogenase small subunit: xdhA; xanthine dehydrogenase large subunit: xdhB; xanthine dehydrogenase YagT iron-sulfur-binding subunit: A6J80_04440.

## Ornithine biosynthesis, glutamate => ornithine (module M00028, complete in this genome)
(1) L-Glutamate <=> N-Acetyl-L-glutamate. Acetyl-CoA + L-Glutamate <=> CoA + N-Acetyl-L-glutamate (R00259, EC 2.3.1.1). Catalysed by glutamate N-acetyltransferase / amino-acid N-acetyltransferase: A6J80_11545; N-acetylglutamate synthase: A6J80_13645.
(2) N-Acetyl-L-glutamate <=> N-Acetyl-L-glutamate 5-phosphate. ATP + N-Acetyl-L-glutamate <=> ADP + N-Acetyl-L-glutamate 5-phosphate (R02649, EC 2.7.2.8). Catalysed by acetylglutamate kinase: argB (A6J80_13570).
(3) N-Acetyl-L-glutamate 5-phosphate <=> N-Acetyl-L-glutamate 5-semialdehyde. N-Acetyl-L-glutamate 5-semialdehyde + Orthophosphate + NADP+ <=> N-Acetyl-L-glutamate 5-phosphate + NADPH + H+ (R03443, EC 1.2.1.38). Catalysed by N-acetyl-gamma-glutamyl-phosphate reductase: argC (A6J80_08925).
(4) N-Acetyl-L-glutamate 5-semialdehyde <=> N-Acetylornithine. N-Acetylornithine + 2-Oxoglutarate <=> N-Acetyl-L-glutamate 5-semialdehyde + L-Glutamate (R02283, EC 2.6.1.11). Catalysed by acetylornithine/N-succinyldiaminopimelate aminotransferase: A6J80_07355.
(5) N-Acetylornithine <=> L-Ornithine. N-Acetylornithine + L-Glutamate <=> L-Ornithine + N-Acetyl-L-glutamate (R02282, EC 2.3.1.35). Catalysed by glutamate N-acetyltransferase / amino-acid N-acetyltransferase: A6J80_11545.

## Guanine ribonucleotide biosynthesis, IMP => GDP,GTP (module M00050, complete in this genome)
(1) IMP <=> Xanthosine 5'-phosphate. IMP + NAD+ + H2O <=> Xanthosine 5'-phosphate + NADH + H+ (R01130, EC 1.1.1.205). Catalysed by IMP dehydrogenase: A6J80_14800.
(2) Xanthosine 5'-phosphate <=> GMP. ATP + Xanthosine 5'-phosphate + Ammonia <=> AMP + Diphosphate + GMP (R01230, EC 6.3.5.2). Catalysed by GMP synthase (glutamine-hydrolysing): A6J80_18670. Alternatively: ATP + Xanthosine 5'-phosphate + L-Glutamine + H2O <=> AMP + Diphosphate + GMP + L-Glutamate (R01231, EC 6.3.5.2). Catalysed by GMP synthase (glutamine-hydrolysing): A6J80_18670.
(3) GMP <=> GDP. ATP + GMP <=> ADP + GDP (R00332, EC 2.7.4.8). Catalysed by guanylate kinase: A6J80_18965.
(4) GDP <=> GTP. ATP + GDP <=> ADP + GTP (R00330, EC 2.7.4.6). Catalysed by nucleoside-diphosphate kinase: A6J80_05245.

## Pyrimidine ribonucleotide biosynthesis, UMP => UDP/UTP,CDP/CTP (module M00052, complete in this genome)
(1) UMP <=> UDP. ATP + UMP <=> ADP + UDP (R00158, EC 2.7.4.22). Catalysed by uridylate kinase: A6J80_18605.
(2) UDP <=> UTP. ATP + UDP <=> ADP + UTP (R00156, EC 2.7.4.6). Catalysed by nucleoside-diphosphate kinase: A6J80_05245.
(3) UTP <=> CTP. ATP + UTP + Ammonia <=> ADP + Orthophosphate + CTP (R00571, EC 6.3.4.2). Catalysed by CTP synthase: A6J80_04330. Alternatively: ATP + UTP + L-Glutamine + H2O <=> ADP + Orthophosphate + CTP + L-Glutamate (R00573, EC 6.3.4.2). Catalysed by CTP synthase: A6J80_04330.
(4) CTP <=> CDP. ATP + CDP <=> ADP + CTP (R00570, EC 2.7.4.6). Catalysed by nucleoside-diphosphate kinase: A6J80_05245.

## Glucuronate degradation, glucuronate => pyruvate + glyceraldehyde-3P (module M00061, complete in this genome)
(1) D-Glucuronate <=> D-Fructuronate (R01482, EC 5.3.1.12). Catalysed by glucuronate isomerase: A6J80_01905.
(2) D-Fructuronate <=> D-Mannonate. D-Mannonate + NAD+ <=> D-Fructuronate + NADH + H+ (R02454, EC 1.1.1.57). Catalysed by fructuronate reductase: A6J80_15900.
(3) D-Mannonate <=> 2-Dehydro-3-deoxy-D-gluconate. D-Mannonate <=> 2-Dehydro-3-deoxy-D-gluconate + H2O (R05606, EC 4.2.1.8). Catalysed by mannonate dehydratase: uxuA (A6J80_15895).
(4) 2-Dehydro-3-deoxy-D-gluconate <=> 2-Dehydro-3-deoxy-6-phospho-D-gluconate. ATP + 2-Dehydro-3-deoxy-D-gluconate <=> ADP + 2-Dehydro-3-deoxy-6-phospho-D-gluconate (R01541, EC 2.7.1.45). Catalysed by 2-dehydro-3-deoxygluconokinase: A6J80_10050.
(5) 2-Dehydro-3-deoxy-6-phospho-D-gluconate <=> Pyruvate + D-Glyceraldehyde 3-phosphate. 2-Dehydro-3-deoxy-6-phospho-D-gluconate <=> D-Glyceraldehyde 3-phosphate + Pyruvate (R05605, EC 4.1.2.14). Catalysed by 2-dehydro-3-deoxyphosphogluconate aldolase / (4S)-4-hydroxy-2-oxoglutarate aldolase: A6J80_03750.

## Histidine degradation, histidine => N-formiminoglutamate => glutamate (module M00045, complete in this genome)
(1) L-Histidine <=> Urocanate. L-Histidine <=> Urocanate + Ammonia (R01168, EC 4.3.1.3). Catalysed by histidine ammonia-lyase: hutH (A6J80_14565).
(2) Urocanate <=> 4-Imidazolone-5-propanoate. 4-Imidazolone-5-propanoate <=> Urocanate + H2O (R02914, EC 4.2.1.49). Catalysed by urocanate hydratase: A6J80_14555.
(3) 4-Imidazolone-5-propanoate <=> N-Formimino-L-glutamate. 4-Imidazolone-5-propanoate + H2O <=> N-Formimino-L-glutamate (R02288, EC 3.5.2.7). Catalysed by imidazolonepropionase: A6J80_14570.
(4) N-Formimino-L-glutamate <=> N-Formyl-L-glutamate. N-Formimino-L-glutamate + H2O <=> N-Formyl-L-glutamate + Ammonia (R02286, EC 3.5.3.13). Catalysed by formimidoylglutamate deiminase: A6J80_14575.
(5) N-Formyl-L-glutamate <=> L-Glutamate. N-Formyl-L-glutamate + H2O <=> Formate + L-Glutamate (R00525, EC 3.5.1.68). Catalysed by N-formylglutamate deformylase: hutG (A6J80_14560).

## NAD biosynthesis, aspartate => quinolinate => NAD (module M00115, complete in this genome)
(1) L-Aspartate <=> Iminoaspartate. L-Aspartate + Oxygen <=> Iminoaspartate + Hydrogen peroxide (R00481, EC 1.4.3.16). Catalysed by L-aspartate oxidase: A6J80_21935.
(2) Iminoaspartate <=> Quinolinate. Quinolinate + 2 H2O + Orthophosphate <=> Iminoaspartate + Glycerone phosphate (R04292, EC 2.5.1.72). Catalysed by quinolinate synthase: A6J80_21940.
(3) Quinolinate <=> Nicotinate D-ribonucleotide. Nicotinate D-ribonucleotide + Diphosphate + CO2 <=> Quinolinate + 5-Phospho-alpha-D-ribose 1-diphosphate (R03348, EC 2.4.2.19). Catalysed by nicotinate-nucleotide pyrophosphorylase (carboxylating): nadC (A6J80_21930).
(4) Nicotinate D-ribonucleotide <=> Deamino-NAD+. ATP + Nicotinate D-ribonucleotide <=> Diphosphate + Deamino-NAD+ (R03005, EC 2.7.7.18). Catalysed by nicotinate-nucleotide adenylyltransferase: A6J80_20125.
(5) Deamino-NAD+ <=> NAD+. ATP + Deamino-NAD+ + Ammonia <=> AMP + Diphosphate + NAD+ (R00189, EC 6.3.1.5). Catalysed by NAD+ synthase: A6J80_07565, nadE (A6J80_09125).

## Coenzyme A biosynthesis, pantothenate => CoA (module M00120, complete in this genome)
(1) Pantothenate <=> D-4'-Phosphopantothenate. ATP + Pantothenate <=> ADP + D-4'-Phosphopantothenate (R03018, EC 2.7.1.33). Catalysed by type III pantothenate kinase: A6J80_15550.
(2) D-4'-Phosphopantothenate <=> (R)-4'-Phosphopantothenoyl-L-cysteine. CTP + D-4'-Phosphopantothenate + L-Cysteine <=> CMP + Diphosphate + (R)-4'-Phosphopantothenoyl-L-cysteine (R04231, EC 6.3.2.5). Catalysed by phosphopantothenoylcysteine decarboxylase / phosphopantothenate---cysteine ligase: coaBC (A6J80_03665).
(3) (R)-4'-Phosphopantothenoyl-L-cysteine <=> Pantetheine 4'-phosphate. (R)-4'-Phosphopantothenoyl-L-cysteine <=> Pantetheine 4'-phosphate + CO2 (R03269, EC 4.1.1.36). Catalysed by phosphopantothenoylcysteine decarboxylase / phosphopantothenate---cysteine ligase: coaBC.
(4) Pantetheine 4'-phosphate <=> Dephospho-CoA. ATP + Pantetheine 4'-phosphate <=> Diphosphate + Dephospho-CoA (R03035, EC 2.7.7.3). Catalysed by pantetheine-phosphate adenylyltransferase: A6J80_04520.
(5) Dephospho-CoA <=> CoA. ATP + Dephospho-CoA <=> ADP + CoA (R00130, EC 2.7.1.24). Catalysed by dephospho-CoA kinase: coaE (A6J80_09585).

## Glycogen biosynthesis, glucose-1P => glycogen/starch (module M00854, complete in this genome)
(1) D-Glucose 1-phosphate <=> UDP-glucose. UTP + D-Glucose 1-phosphate <=> Diphosphate + UDP-glucose (R00289, EC 2.7.7.9). Catalysed by UTP--glucose-1-phosphate uridylyltransferase: A6J80_12080.
(2) UDP-glucose <=> Amylose. UDP-glucose + Amylose <=> UDP + Amylose (R00292, EC 2.4.1.11). Catalysed by glycogen synthase: A6J80_02685.
(3) From the substrate of step 1: D-Glucose 1-phosphate <=> ADP-glucose. Reaction R00948 (A6J80_02280, glgC), as in step 1 of module M00565.
